# Biosynthesis of secondary metabolites - Epilithonimonas vandammei
KEGG pathway eva01110
Organism: Epilithonimonas vandammei (Prokaryotes > Bacteria > Bacteroidota > Epilithonimonas)
Projected from a reference pathway through KEGG orthologs, so not all of it need apply to this organism.
Only part of this genome's gene assignments is listed here.
Class: Pathway map

## Histidine biosynthesis, PRPP => histidine (module M00026, complete in this genome)
(1) 5-Phospho-alpha-D-ribose 1-diphosphate <=> 1-(5-Phospho-D-ribosyl)-ATP. 1-(5-Phospho-D-ribosyl)-ATP + Diphosphate <=> ATP + 5-Phospho-alpha-D-ribose 1-diphosphate (R01071, EC 2.4.2.17). Catalysed by ATP phosphoribosyltransferase: EIB75_14190.
(2) 1-(5-Phospho-D-ribosyl)-ATP <=> Phosphoribosyl-AMP. Reaction R04035.
(3) Phosphoribosyl-AMP <=> 5-(5-Phospho-D-ribosylaminoformimino)-1-(5-phosphoribosyl)-imidazole-4-carboxamide. Reaction R04037.
(4) 5-(5-Phospho-D-ribosylaminoformimino)-1-(5-phosphoribosyl)-imidazole-4-carboxamide <=> N-(5'-Phospho-D-1'-ribulosylformimino)-5-amino-1-(5''-phospho-D-ribosyl)-4-imidazolecarboxamide (R04640, EC 5.3.1.16). Catalysed by phosphoribosylformimino-5-aminoimidazole carboxamide ribotide isomerase: hisA (EIB75_14165).
(5) N-(5'-Phospho-D-1'-ribulosylformimino)-5-amino-1-(5''-phospho-D-ribosyl)-4-imidazolecarboxamide <=> D-erythro-1-(Imidazol-4-yl)glycerol 3-phosphate. N-(5'-Phospho-D-1'-ribulosylformimino)-5-amino-1-(5''-phospho-D-ribosyl)-4-imidazolecarboxamide + L-Glutamine <=> D-erythro-1-(Imidazol-4-yl)glycerol 3-phosphate + 1-(5'-Phosphoribosyl)-5-amino-4-imidazolecarboxamide + L-Glutamate (R04558, EC 4.3.2.10). Catalysed by imidazole glycerol-phosphate synthase subunit HisF: hisF (EIB75_14160); imidazole glycerol-phosphate synthase subunit HisH: hisH (EIB75_14170).
(6) D-erythro-1-(Imidazol-4-yl)glycerol 3-phosphate <=> 3-(Imidazol-4-yl)-2-oxopropyl phosphate. D-erythro-1-(Imidazol-4-yl)glycerol 3-phosphate <=> 3-(Imidazol-4-yl)-2-oxopropyl phosphate + H2O (R03457, EC 4.2.1.19). Catalysed by imidazoleglycerol-phosphate dehydratase / histidinol-phosphatase: hisB (EIB75_14175).
(7) 3-(Imidazol-4-yl)-2-oxopropyl phosphate <=> L-Histidinol phosphate. Reaction R03243.
(8) L-Histidinol phosphate <=> L-Histidinol. L-Histidinol phosphate + H2O <=> L-Histidinol + Orthophosphate (R03013, EC 3.1.3.15). Catalysed by imidazoleglycerol-phosphate dehydratase / histidinol-phosphatase: hisB.
(9) L-Histidinol <=> L-Histidinal. L-Histidinol + NAD+ <=> L-Histidinal + NADH + H+ (R03012, EC 1.1.1.23). Catalysed by histidinol dehydrogenase: hisD (EIB75_14185).
(10) L-Histidinal <=> L-Histidine. L-Histidinal + H2O + NAD+ <=> L-Histidine + NADH + H+ (R01163, EC 1.1.1.23). Catalysed by histidinol dehydrogenase: hisD.

## Tryptophan biosynthesis, chorismate => tryptophan (module M00023, complete in this genome)
(1) Chorismate <=> Anthranilate. Chorismate + Ammonia <=> Anthranilate + Pyruvate + H2O (R00985, EC 4.1.3.27). Catalysed by anthranilate synthase component I: EIB75_09170; anthranilate synthase component II: EIB75_09175. Alternatively: Chorismate + L-Glutamine <=> Anthranilate + Pyruvate + L-Glutamate (R00986, EC 4.1.3.27). Catalysed by anthranilate synthase component I: EIB75_09170; anthranilate synthase component II: EIB75_09175.
(2) Anthranilate <=> N-(5-Phospho-D-ribosyl)anthranilate. N-(5-Phospho-D-ribosyl)anthranilate + Diphosphate <=> Anthranilate + 5-Phospho-alpha-D-ribose 1-diphosphate (R01073, EC 2.4.2.18). Catalysed by anthranilate phosphoribosyltransferase: trpD (EIB75_09180).
(3) N-(5-Phospho-D-ribosyl)anthranilate <=> 1-(2-Carboxyphenylamino)-1-deoxy-D-ribulose 5-phosphate. Reaction R03509.
(4) 1-(2-Carboxyphenylamino)-1-deoxy-D-ribulose 5-phosphate <=> Indoleglycerol phosphate. 1-(2-Carboxyphenylamino)-1-deoxy-D-ribulose 5-phosphate <=> Indoleglycerol phosphate + CO2 + H2O (R03508, EC 4.1.1.48). Catalysed by indole-3-glycerol phosphate synthase: trpC (EIB75_09185).
(5) Indoleglycerol phosphate <=> L-Tryptophan. L-Serine + Indoleglycerol phosphate <=> L-Tryptophan + D-Glyceraldehyde 3-phosphate + H2O (R02722, EC 4.2.1.20). Catalysed by tryptophan synthase beta chain: trpB (EIB75_09195).

## dTDP-L-Rha biosynthesis, Glc-1P => dTDP-L-Rha (module M00793, complete in this genome)
(1) D-Glucose 1-phosphate <=> dTDP-glucose. dTTP + D-Glucose 1-phosphate <=> Diphosphate + dTDP-glucose (R02328, EC 2.7.7.24). Catalysed by glucose-1-phosphate thymidylyltransferase: rfbA (EIB75_11670), EIB75_13990.
(2) dTDP-glucose <=> dTDP-4-oxo-6-deoxy-D-glucose. dTDP-glucose <=> dTDP-4-oxo-6-deoxy-D-glucose + H2O (R06513, EC 4.2.1.46). Catalysed by dTDP-glucose 4,6-dehydratase: rfbB (EIB75_11675).
(3) dTDP-4-oxo-6-deoxy-D-glucose <=> dTDP-4-dehydro-beta-L-rhamnose (R06514, EC 5.1.3.13). Catalysed by dTDP-4-dehydrorhamnose 3,5-epimerase: rfbC (EIB75_15460).
(4) dTDP-4-dehydro-beta-L-rhamnose <=> dTDP-L-rhamnose. dTDP-L-rhamnose + NADP+ <=> dTDP-4-dehydro-beta-L-rhamnose + NADPH + H+ (R02777, EC 1.1.1.133). Catalysed by dTDP-4-dehydrorhamnose reductase: rfbD (EIB75_02350).

## Glyoxylate cycle (module M00012, complete in this genome)
(1) Acetyl-CoA + Oxaloacetate <=> Citrate. Citrate + CoA <=> Acetyl-CoA + H2O + Oxaloacetate (R00351, EC 2.3.3.1). Catalysed by citrate synthase: EIB75_12005.
(2) Citrate <=> cis-Aconitate. Reaction R01325.
(3) cis-Aconitate <=> Isocitrate. Reaction R01900.
(4) Isocitrate <=> Glyoxylate. Isocitrate <=> Succinate + Glyoxylate (R00479, EC 4.1.3.1). Catalysed by isocitrate/methylisocitrate lyase: aceA (EIB75_15345).
(5) Acetyl-CoA + Glyoxylate <=> (S)-Malate. (S)-Malate + CoA <=> Acetyl-CoA + H2O + Glyoxylate (R00472, EC 2.3.3.9). Catalysed by malate synthase: aceB (EIB75_15340).
(6) (S)-Malate <=> Oxaloacetate. Reaction R00342.

## Leucine biosynthesis, 2-oxoisovalerate => 2-oxoisocaproate (module M00432, complete in this genome)
(1) 3-Methyl-2-oxobutanoic acid + Acetyl-CoA <=> alpha-Isopropylmalate. Reaction R01213.
(2) alpha-Isopropylmalate <=> (2R,3S)-3-Isopropylmalate. alpha-Isopropylmalate <=> 2-Isopropylmaleate + H2O (R03968, EC 4.2.1.33). Catalysed by 3-isopropylmalate/(R)-2-methylmalate dehydratase large subunit: leuC (EIB75_04510); 3-isopropylmalate/(R)-2-methylmalate dehydratase small subunit: leuD (EIB75_04515). Then: (2R,3S)-3-Isopropylmalate <=> 2-Isopropylmaleate + H2O (R04001, EC 4.2.1.33). Catalysed by 3-isopropylmalate/(R)-2-methylmalate dehydratase large subunit: leuC; 3-isopropylmalate/(R)-2-methylmalate dehydratase small subunit: leuD.
(3) (2R,3S)-3-Isopropylmalate => 4-Methyl-2-oxopentanoate. (2R,3S)-3-Isopropylmalate + NAD+ <=> (2S)-2-Isopropyl-3-oxosuccinate + NADH + H+ (R04426, EC 1.1.1.85). Catalysed by 3-isopropylmalate dehydrogenase: leuB (EIB75_04520). Then: 4-Methyl-2-oxopentanoate + CO2 <=> (2S)-2-Isopropyl-3-oxosuccinate (R01652). Non-enzymatic.

## Menaquinone biosynthesis, chorismate (+ polyprenyl-PP) => menaquinol (module M00116, partly present)
(1) Chorismate <=> Isochorismate. Reaction R01717.
(2) Isochorismate <=> 2-Succinyl-5-enolpyruvyl-6-hydroxy-3-cyclohexene-1-carboxylate. Isochorismate + 2-Oxoglutarate <=> 2-Succinyl-5-enolpyruvyl-6-hydroxy-3-cyclohexene-1-carboxylate + CO2 (R08165, EC 2.2.1.9). Catalysed by 2-succinyl-5-enolpyruvyl-6-hydroxy-3-cyclohexene-1-carboxylate synthase: menD (EIB75_11075).
(3) 2-Succinyl-5-enolpyruvyl-6-hydroxy-3-cyclohexene-1-carboxylate <=> (1R,6R)-6-Hydroxy-2-succinylcyclohexa-2,4-diene-1-carboxylate. Reaction R08166.
(4) (1R,6R)-6-Hydroxy-2-succinylcyclohexa-2,4-diene-1-carboxylate <=> 2-Succinylbenzoate. 2-Succinylbenzoate + H2O <=> (1R,6R)-6-Hydroxy-2-succinylcyclohexa-2,4-diene-1-carboxylate (R04031, EC 4.2.1.113). Catalysed by o-succinylbenzoate synthase: EIB75_04670.
(5) 2-Succinylbenzoate <=> 2-Succinylbenzoyl-CoA. Reaction R04030.
(6) 2-Succinylbenzoyl-CoA <=> 1,4-Dihydroxy-2-naphthoyl-CoA. Reaction R07263.
(7) 1,4-Dihydroxy-2-naphthoyl-CoA <=> 1,4-Dihydroxy-2-naphthoate. 1,4-Dihydroxy-2-naphthoyl-CoA + H2O <=> 1,4-Dihydroxy-2-naphthoate + CoA (R07262, EC 3.1.2.28). Catalysed by 1,4-dihydroxy-2-naphthoyl-CoA hydrolase: EIB75_00630.
(8) 1,4-Dihydroxy-2-naphthoate + all-trans-Polyprenyl diphosphate <=> Demethylmenaquinol. all-trans-Polyprenyl diphosphate + 1,4-Dihydroxy-2-naphthoate <=> Demethylmenaquinol + Diphosphate + CO2 (R10757, EC 2.5.1.74). Catalysed by 1,4-dihydroxy-2-naphthoate polyprenyltransferase: menA (EIB75_07390).
(9) Demethylmenaquinol <=> Menaquinol. Demethylmenaquinol + S-Adenosyl-L-methionine <=> Menaquinol + S-Adenosyl-L-homocysteine (R09736, EC 2.1.1.163). Catalysed by demethylmenaquinone methyltransferase / 2-methoxy-6-polyprenyl-1,4-benzoquinol methylase: ubiE (EIB75_10405).

## Heme biosynthesis, plants and bacteria, glutamate => heme (module M00121, partly present)
(1) L-Glutamate <=> L-Glutamyl-tRNA(Glu). Reaction R05578.
(2) L-Glutamyl-tRNA(Glu) <=> (S)-4-Amino-5-oxopentanoate. L-Glutamyl-tRNA(Glu) + NADPH + H+ <=> (S)-4-Amino-5-oxopentanoate + tRNA(Glu) + NADP+ (R04109, EC 1.2.1.70). Catalysed by glutamyl-tRNA reductase: hemA (EIB75_01965).
(3) (S)-4-Amino-5-oxopentanoate <=> 5-Aminolevulinate. 5-Aminolevulinate <=> (S)-4-Amino-5-oxopentanoate (R02272, EC 5.4.3.8). Catalysed by glutamate-1-semialdehyde 2,1-aminomutase: hemL (EIB75_04645).
(4) 5-Aminolevulinate <=> Porphobilinogen. 2 5-Aminolevulinate <=> Porphobilinogen + 2 H2O (R00036, EC 4.2.1.24). Catalysed by porphobilinogen synthase: hemB (EIB75_14895).
(5) Porphobilinogen <=> Hydroxymethylbilane. Reaction R00084.
(6) Hydroxymethylbilane <=> Uroporphyrinogen III. Reaction R03165.
(7) Uroporphyrinogen III <=> Coproporphyrinogen III. Uroporphyrinogen III <=> Coproporphyrinogen III + 4 CO2 (R03197, EC 4.1.1.37). Catalysed by uroporphyrinogen decarboxylase: hemE (EIB75_01950).
(8) Coproporphyrinogen III <=> Protoporphyrinogen IX. Coproporphyrinogen III + 2 S-Adenosyl-L-methionine <=> Protoporphyrinogen IX + 2 CO2 + 2 L-Methionine + 2 5'-Deoxyadenosine (R06895, EC 1.3.98.3). Catalysed by oxygen-independent coproporphyrinogen III oxidase: hemN (EIB75_15645).
(9) Protoporphyrinogen IX => Protoporphyrin. Reaction R03222 or R09489 or R12605.
(10) Protoporphyrin <=> Heme. Reaction R00310.

## Further reactions
* 15-cis-Phytoene <=> all-trans-Phytofluene. 15-cis-Phytoene + Acceptor <=> all-trans-Phytofluene + Reduced acceptor (R09692, EC 1.3.99.28, 1.3.99.29, 1.3.99.31). Catalysed by phytoene desaturase: crtI (EIB75_07715).
* all-trans-Phytofluene <=> all-trans-zeta-Carotene. all-trans-Phytofluene + Acceptor <=> all-trans-zeta-Carotene + Reduced acceptor (R04787, EC 1.3.99.28, 1.3.99.29, 1.3.99.31). Catalysed by phytoene desaturase: crtI.
* all-trans-zeta-Carotene <=> all-trans-Neurosporene. all-trans-zeta-Carotene + Reduced acceptor + Oxygen <=> all-trans-Neurosporene + 2 H2O + Acceptor (R04798, EC 1.3.99.26, 1.3.99.28, 1.3.99.31). Catalysed by phytoene desaturase: crtI.
* all-trans-Neurosporene <=> Lycopene. all-trans-Neurosporene + Reduced acceptor + Oxygen <=> Lycopene + Acceptor + 2 H2O (R04800, EC 1.3.99.26, 1.3.99.31). Catalysed by phytoene desaturase: crtI.
* Isopentenyl diphosphate <=> Dimethylallyl diphosphate (R01123, EC 5.3.3.2). Catalysed by isopentenyl-diphosphate Delta-isomerase: EIB75_06830.
* Pyruvate <=> (S)-2-Acetolactate. (S)-2-Acetolactate + CO2 <=> 2 Pyruvate (R00226, EC 2.2.1.6). Catalysed by acetolactate synthase I/II/III large subunit: ilvB (EIB75_04170); acetolactate synthase I/III small subunit: ilvN (EIB75_04175).
* (R)-2,3-Dihydroxy-3-methylbutanoate <=> 3-Methyl-2-oxobutanoic acid. (R)-2,3-Dihydroxy-3-methylbutanoate <=> 3-Methyl-2-oxobutanoic acid + H2O (R04441, EC 4.2.1.9). Catalysed by dihydroxy-acid dehydratase: ilvD (EIB75_04165).
* 2-Oxobutanoate <=> (S)-2-Aceto-2-hydroxybutanoate. Pyruvate + 2-Oxobutanoate <=> (S)-2-Aceto-2-hydroxybutanoate + CO2 (R08648, EC 2.2.1.6). Catalysed by acetolactate synthase I/II/III large subunit: ilvB; acetolactate synthase I/III small subunit: ilvN.
* (R)-2,3-Dihydroxy-3-methylpentanoate <=> (S)-3-Methyl-2-oxopentanoic acid. (R)-2,3-Dihydroxy-3-methylpentanoate <=> (S)-3-Methyl-2-oxopentanoic acid + H2O (R05070, EC 4.2.1.9). Catalysed by dihydroxy-acid dehydratase: ilvD.
* Glycine <=> Ammonia. Glycine + Tetrahydrofolate + NAD+ <=> 5,10-Methylenetetrahydrofolate + Ammonia + CO2 + NADH + H+ (R01221, EC 1.4.1.27). Catalysed by glycine cleavage system P protein (glycine dehydrogenase): gcvP (EIB75_06925); dihydrolipoyl dehydrogenase: lpdA (EIB75_05385), lpdA (EIB75_07340); glycine cleavage system T protein (aminomethyltransferase): gcvT (EIB75_10095); glycine cleavage system H protein: gcvH (EIB75_03330).
* GTP <=> 2,5-Diamino-6-(5-phospho-D-ribosylamino)pyrimidin-4(3H)-one. GTP + 4 H2O <=> Formate + 2,5-Diamino-6-(5-phospho-D-ribosylamino)pyrimidin-4(3H)-one + 2 Orthophosphate (R00425, EC 3.5.4.25). Catalysed by GTP cyclohydrolase II: ribA (EIB75_09630), ribA (EIB75_13960); 3,4-dihydroxy 2-butanone 4-phosphate synthase / GTP cyclohydrolase II: ribB (EIB75_14120).
* 2,5-Diamino-6-(5-phospho-D-ribosylamino)pyrimidin-4(3H)-one <=> 5-Amino-6-(5'-phosphoribosylamino)uracil. 2,5-Diamino-6-(5-phospho-D-ribosylamino)pyrimidin-4(3H)-one + H2O <=> 5-Amino-6-(5'-phosphoribosylamino)uracil + Ammonia (R03459, EC 3.5.4.26). Catalysed by diaminohydroxyphosphoribosylaminopyrimidine deaminase / 5-amino-6-(5-phosphoribosylamino)uracil reductase: ribD (EIB75_10395).
* 5-Amino-6-(5'-phosphoribosylamino)uracil <=> 5-Amino-6-(5'-phospho-D-ribitylamino)uracil. 5-Amino-6-(5'-phospho-D-ribitylamino)uracil + NADP+ <=> 5-Amino-6-(5'-phosphoribosylamino)uracil + NADPH + H+ (R03458, EC 1.1.1.193). Catalysed by diaminohydroxyphosphoribosylaminopyrimidine deaminase / 5-amino-6-(5-phosphoribosylamino)uracil reductase: ribD.
* D-Ribulose 5-phosphate <=> L-3,4-Dihydroxybutan-2-one 4-phosphate. D-Ribulose 5-phosphate <=> L-3,4-Dihydroxybutan-2-one 4-phosphate + Formate (R07281, EC 4.1.99.12). Catalysed by 3,4-dihydroxy 2-butanone 4-phosphate synthase / GTP cyclohydrolase II: ribB.
* Riboflavin <=> FMN. ATP + Riboflavin <=> ADP + FMN (R00549, EC 2.7.1.26). Catalysed by riboflavin kinase / FMN adenylyltransferase: EIB75_07480.
* FMN <=> FAD. ATP + FMN <=> Diphosphate + FAD (R00161, EC 2.7.7.2). Catalysed by riboflavin kinase / FMN adenylyltransferase: EIB75_07480.
* 2-Methoxy-6-all-trans-polyprenyl-1,4-benzoquinol <=> 5-Methoxy-2-methyl-3-(all-trans-polyprenyl)benzene-1,4-diol. S-Adenosyl-L-methionine + 2-Methoxy-6-all-trans-polyprenyl-1,4-benzoquinol <=> S-Adenosyl-L-homocysteine + 5-Methoxy-2-methyl-3-(all-trans-polyprenyl)benzene-1,4-diol (R09737, EC 2.1.1.201). Catalysed by demethylmenaquinone methyltransferase / 2-methoxy-6-polyprenyl-1,4-benzoquinol methylase: ubiE.
* 3,4-Dihydroxy-L-phenylalanine <=> 4,5-seco-Dopa. 3,4-Dihydroxy-L-phenylalanine + Oxygen <=> 4,5-seco-Dopa (R08836, EC 1.13.11.-). Catalysed by 4,5-DOPA dioxygenase extradiol: EIB75_03110.
* D-Mannose 6-phosphate <=> D-Mannose 1-phosphate (R01818, EC 5.4.2.8). Catalysed by phosphomannomutase: glmM (EIB75_02040).
* Indoleglycerol phosphate <=> Indole. Indoleglycerol phosphate <=> Indole + D-Glyceraldehyde 3-phosphate (R02340, EC 4.2.1.20). Catalysed by tryptophan synthase beta chain: trpB.
* L-Aspartate 4-semialdehyde <=> (2S,4S)-4-Hydroxy-2,3,4,5-tetrahydrodipicolinate. L-Aspartate 4-semialdehyde + Pyruvate <=> (2S,4S)-4-Hydroxy-2,3,4,5-tetrahydrodipicolinate + H2O (R10147, EC 4.3.3.7). Catalysed by 4-hydroxy-tetrahydrodipicolinate synthase: EIB75_13565.
* (2S,4S)-4-Hydroxy-2,3,4,5-tetrahydrodipicolinate <=> 2,3,4,5-Tetrahydrodipicolinate. 2,3,4,5-Tetrahydrodipicolinate + NAD+ + H2O <=> (2S,4S)-4-Hydroxy-2,3,4,5-tetrahydrodipicolinate + NADH + H+ (R04198, EC 1.17.1.8). Catalysed by 4-hydroxy-tetrahydrodipicolinate reductase: dapB (EIB75_03685), dapB (EIB75_12245).
* (2S,4S)-4-Hydroxy-2,3,4,5-tetrahydrodipicolinate <=> 2,3,4,5-Tetrahydrodipicolinate. 2,3,4,5-Tetrahydrodipicolinate + NADP+ + H2O <=> (2S,4S)-4-Hydroxy-2,3,4,5-tetrahydrodipicolinate + NADPH + H+ (R04199, EC 1.17.1.8). Catalysed by 4-hydroxy-tetrahydrodipicolinate reductase: dapB.
* meso-2,6-Diaminoheptanedioate <=> L-Lysine. meso-2,6-Diaminoheptanedioate <=> L-Lysine + CO2 (R00451, EC 4.1.1.20). Catalysed by diaminopimelate decarboxylase: lysA (EIB75_11185).
* 2-Dehydro-3-deoxy-D-arabino-heptonate 7-phosphate <=> 3-Dehydroquinate. 2-Dehydro-3-deoxy-D-arabino-heptonate 7-phosphate <=> 3-Dehydroquinate + Orthophosphate (R03083, EC 4.2.3.4). Catalysed by 3-dehydroquinate synthase: aroB (EIB75_05390).
* 3-Dehydroquinate <=> 3-Dehydroshikimate. 3-Dehydroquinate <=> 3-Dehydroshikimate + H2O (R03084, EC 4.2.1.10). Catalysed by 3-dehydroquinate dehydratase II: aroQ (EIB75_03475).
* Amylose <=> Starch (R02110, EC 2.4.1.18). Catalysed by 1,4-alpha-glucan branching enzyme: glgB (EIB75_09780).
* N-(L-Arginino)succinate <=> L-Arginine. N-(L-Arginino)succinate <=> Fumarate + L-Arginine (R01086, EC 4.3.2.1). Catalysed by argininosuccinate lyase: argH (EIB75_15790).
* 3-Methyl-2-oxobutanoic acid <=> 2-Dehydropantoate. 5,10-Methylenetetrahydrofolate + 3-Methyl-2-oxobutanoic acid + H2O <=> Tetrahydrofolate + 2-Dehydropantoate (R01226, EC 2.1.2.11). Catalysed by 3-methyl-2-oxobutanoate hydroxymethyltransferase: panB (EIB75_02465).
* (R)-Pantoate + beta-Alanine <=> Pantothenate. ATP + (R)-Pantoate + beta-Alanine <=> AMP + Diphosphate + Pantothenate (R02473, EC 6.3.2.1). Catalysed by pantoate--beta-alanine ligase: EIB75_14540.
* L-Homoserine <=> O-Phospho-L-homoserine. ATP + L-Homoserine <=> ADP + O-Phospho-L-homoserine (R01771, EC 2.7.1.39). Catalysed by homoserine kinase: EIB75_00655.
* O-Phospho-L-homoserine <=> L-Threonine. O-Phospho-L-homoserine + H2O <=> L-Threonine + Orthophosphate (R01466, EC 4.2.3.1). Catalysed by threonine synthase: EIB75_00660.
* Prephenate <=> Phenylpyruvate. Prephenate <=> Phenylpyruvate + H2O + CO2 (R01373, EC 4.2.1.51). Catalysed by prephenate dehydratase: pheA (EIB75_10350).
* L-Arogenate <=> L-Phenylalanine. L-Arogenate <=> L-Phenylalanine + H2O + CO2 (R00691, EC 4.2.1.51). Catalysed by prephenate dehydratase: pheA.
* Acyl-carrier protein + Malonyl-CoA <=> Malonyl-[acyl-carrier protein]. Malonyl-CoA + Acyl-carrier protein <=> CoA + Malonyl-[acyl-carrier protein] (R01626, EC 2.3.1.39). Catalysed by [acyl-carrier-protein] S-malonyltransferase: fabD (EIB75_11755).
* Acetyl-CoA <=> Malonyl-CoA. ATP + Acetyl-CoA + HCO3- <=> ADP + Orthophosphate + Malonyl-CoA (R00742, EC 6.4.1.2). Catalysed by acetyl-CoA carboxylase, biotin carboxylase subunit: accC (EIB75_13405); acetyl-CoA carboxylase carboxyl transferase subunit beta: accD (EIB75_11225); acetyl-CoA carboxylase biotin carboxyl carrier protein: accB (EIB75_13415).
* Acetate <=> Acetyl-CoA. ATP + Acetate + CoA <=> AMP + Diphosphate + Acetyl-CoA (R00235, EC 6.2.1.1). Catalysed by acetyl-CoA synthetase: acs (EIB75_15710).
* Acetaldehyde <=> Acetate. Acetaldehyde + NADP+ + H2O <=> Acetate + NADPH + H+ (R00711, EC 1.2.1.-). Catalysed by aldehyde dehydrogenase: EIB75_14405.
* Malonyl-CoA <=> Dodecanoyl-[acyl-carrier protein]. Malonyl-CoA + Acetyl-CoA <=> Dodecanoyl-[acyl-carrier protein] (R11671). Catalysed by [acyl-carrier-protein] S-malonyltransferase: fabD.
* Oxaloacetate <=> Phosphoenolpyruvate. ATP + Oxaloacetate <=> ADP + Phosphoenolpyruvate + CO2 (R00341, EC 4.1.1.49). Catalysed by phosphoenolpyruvate carboxykinase (ATP): pckA (EIB75_11765).
* Pyruvate <=> Phosphoenolpyruvate. ATP + Pyruvate <=> ADP + Phosphoenolpyruvate (R00200, EC 2.7.1.40). Catalysed by pyruvate kinase: pyk (EIB75_04315).
* Pyruvate <=> Acetyl-CoA. Pyruvate + CoA + NAD+ <=> Acetyl-CoA + CO2 + NADH + H+ (R00209, EC 1.2.1.104). Catalysed by pyruvate dehydrogenase E1 component subunit alpha: pdhA (EIB75_06275); pyruvate dehydrogenase E1 component subunit beta: EIB75_14705; dihydrolipoyl dehydrogenase: lpdA.
* Dimethylallyl diphosphate <=> tRNA containing 6-isopentenyladenosine. Dimethylallyl diphosphate + tRNA adenine <=> Diphosphate + tRNA containing 6-isopentenyladenosine (R01122, EC 2.5.1.75). Catalysed by tRNA dimethylallyltransferase: miaA (EIB75_11965).
* 2-Oxoglutarate <=> Succinyl-CoA. 2-Oxoglutarate + CoA + NAD+ <=> Succinyl-CoA + CO2 + NADH + H+ (R08549, EC 1.2.1.105). Catalysed by 2-oxoglutarate dehydrogenase E1 component: EIB75_07065; dihydrolipoyl dehydrogenase: lpdA; 2-oxoglutarate dehydrogenase E2 component (dihydrolipoamide succinyltransferase): odhB (EIB75_07070).
* N-Acetyl-L-glutamate <=> N-Acetyl-L-glutamate 5-phosphate. ATP + N-Acetyl-L-glutamate <=> ADP + N-Acetyl-L-glutamate 5-phosphate (R02649, EC 2.7.2.8). Catalysed by acetylglutamate kinase: argB (EIB75_15775).
* Uroporphyrinogen I <=> Coproporphyrinogen I. Uroporphyrinogen I <=> Coproporphyrinogen I + 4 CO2 (R04972, EC 4.1.1.37). Catalysed by uroporphyrinogen decarboxylase: hemE.
* L-Serine <=> Pyruvate. L-Serine <=> Pyruvate + Ammonia (R00220, EC 4.3.1.19). Catalysed by threonine dehydratase: ilvA (EIB75_04190).
* O-Phospho-L-serine <=> 3-Phosphonooxypyruvate. O-Phospho-L-serine + 2-Oxoglutarate <=> 3-Phosphonooxypyruvate + L-Glutamate (R04173, EC 2.6.1.52). Catalysed by phosphoserine aminotransferase: serC (EIB75_08960).
* 2-(2'-Methylthio)ethylmalic acid <=> 3-(2'-Methylthio)ethylmalic acid (R08620, EC 4.2.1.170). Catalysed by 3-isopropylmalate/(R)-2-methylmalate dehydratase large subunit: leuC.
* 2-Phospho-D-glycerate <=> 3-Phospho-D-glycerate (R01518, EC 5.4.2.12). Catalysed by 2,3-bisphosphoglycerate-independent phosphoglycerate mutase: EIB75_04035.
* L-Proline <=> (S)-1-Pyrroline-5-carboxylate. L-Proline + NAD+ <=> (S)-1-Pyrroline-5-carboxylate + NADH + H+ (R01248, EC 1.5.1.2). Catalysed by pyrroline-5-carboxylate reductase: proC (EIB75_15235).
* L-Proline <=> (S)-1-Pyrroline-5-carboxylate. L-Proline + NADP+ <=> (S)-1-Pyrroline-5-carboxylate + NADPH + H+ (R01251, EC 1.5.1.2). Catalysed by pyrroline-5-carboxylate reductase: proC.
* ATP + Glycerol <=> ADP + sn-Glycerol 3-phosphate (R00847, EC 2.7.1.30). Catalysed by glycerol kinase: glpK (EIB75_02580).
* CDP-diacylglycerol <=> Phosphatidylserine. CDP-diacylglycerol + L-Serine <=> CMP + Phosphatidylserine (R01800, EC 2.7.8.8). Catalysed by CDP-diacylglycerol---serine O-phosphatidyltransferase: EIB75_14680.
* L-Ornithine <=> L-Glutamate 5-semialdehyde. L-Ornithine + 2-Oxoglutarate <=> L-Glutamate 5-semialdehyde + L-Glutamate (R00667, EC 2.6.1.13). Catalysed by ornithine--oxo-acid transaminase: rocD (EIB75_13400).
* 2-Polyprenyl-6-methoxy-1,4-benzoquinone <=> 2-Polyprenyl-3-methyl-6-methoxy-1,4-benzoquinone. 2-Polyprenyl-6-methoxy-1,4-benzoquinone + S-Adenosyl-L-methionine <=> 2-Polyprenyl-3-methyl-6-methoxy-1,4-benzoquinone + S-Adenosyl-L-homocysteine (R08774). Catalysed by demethylmenaquinone methyltransferase / 2-methoxy-6-polyprenyl-1,4-benzoquinol methylase: ubiE.
* D-Fructose 6-phosphate <=> D-Fructose 1,6-bisphosphate. ATP + D-Fructose 6-phosphate <=> ADP + D-Fructose 1,6-bisphosphate (R00756, EC 2.7.1.11). Catalysed by 6-phosphofructokinase 1: pfkA (EIB75_05615).
* D-Glyceraldehyde 3-phosphate <=> 3-Phospho-D-glyceroyl phosphate. D-Glyceraldehyde 3-phosphate + Orthophosphate + NAD+ <=> 3-Phospho-D-glyceroyl phosphate + NADH + H+ (R01061, EC 1.2.1.12). Catalysed by glyceraldehyde 3-phosphate dehydrogenase (phosphorylating): gap (EIB75_05610).
* D-Glyceraldehyde 3-phosphate + D-Fructose 6-phosphate <=> D-Erythrose 4-phosphate + D-Xylulose 5-phosphate. D-Fructose 6-phosphate + D-Glyceraldehyde 3-phosphate <=> D-Erythrose 4-phosphate + D-Xylulose 5-phosphate (R01067, EC 2.2.1.1). Catalysed by transketolase: EIB75_04625.
* D-Glyceraldehyde 3-phosphate + Sedoheptulose 7-phosphate <=> D-Xylulose 5-phosphate + D-Ribose 5-phosphate. Sedoheptulose 7-phosphate + D-Glyceraldehyde 3-phosphate <=> D-Ribose 5-phosphate + D-Xylulose 5-phosphate (R01641, EC 2.2.1.1). Catalysed by transketolase: EIB75_04625.
* D-Ribose 5-phosphate <=> D-Ribulose 5-phosphate (R01056, EC 5.3.1.6). Catalysed by ribose 5-phosphate isomerase B: rpiB (EIB75_10915).
* D-Glyceraldehyde 3-phosphate + Sedoheptulose 7-phosphate <=> D-Erythrose 4-phosphate + D-Fructose 6-phosphate. Sedoheptulose 7-phosphate + D-Glyceraldehyde 3-phosphate <=> D-Erythrose 4-phosphate + D-Fructose 6-phosphate (R08575, EC 2.2.1.2). Catalysed by transaldolase: fsa (EIB75_07130).
* 2-Oxoadipate <=> Glutaryl-CoA. 2-Oxoadipate + CoA + NAD+ <=> Glutaryl-CoA + CO2 + NADH + H+ (R01933, EC 1.2.1.-). Catalysed by dihydrolipoyl dehydrogenase: lpdA; 2-oxoglutarate dehydrogenase E2 component (dihydrolipoamide succinyltransferase): odhB.
* Indole <=> L-Tryptophan. L-Serine + Indole <=> L-Tryptophan + H2O (R00674, EC 4.2.1.20). Catalysed by tryptophan synthase beta chain: trpB.
* Agmatine <=> N-Carbamoylputrescine. Agmatine + H2O <=> N-Carbamoylputrescine + Ammonia (R01416, EC 3.5.3.12). Catalysed by agmatine deiminase: EIB75_08530.
* (S)-Malate <=> Oxaloacetate. (S)-Malate + Quinone <=> Oxaloacetate + Hydroquinone (R00361, EC 1.1.5.4). Catalysed by malate dehydrogenase (quinone): mqo (EIB75_13555).
* (S)-Malate <=> Fumarate. (S)-Malate <=> Fumarate + H2O (R01082, EC 4.2.1.2). Catalysed by fumarate hydratase, class II: fumC (EIB75_11325).
* D-Glucose 1-phosphate <=> alpha-D-Glucose 6-phosphate (R00959, EC 5.4.2.2). Catalysed by phosphoglucomutase: EIB75_07435.
* alpha-D-Glucose 6-phosphate <=> beta-D-Glucose 6-phosphate (R02739, EC 5.3.1.9). Catalysed by glucose-6-phosphate isomerase: EIB75_01075.
* alpha-D-Glucose 6-phosphate <=> beta-D-Fructose 6-phosphate (R02740, EC 5.3.1.9). Catalysed by glucose-6-phosphate isomerase: EIB75_01075.
* alpha-D-Glucose 6-phosphate <=> D-Fructose 6-phosphate (R13199, EC 5.3.1.9). Catalysed by glucose-6-phosphate isomerase: EIB75_01075.
* D-Glucose 1-phosphate <=> D-Glucose 6-phosphate (R08639, EC 5.4.2.2). Catalysed by phosphoglucomutase: EIB75_07435.
* D-Glucose 6-phosphate <=> D-Glucose. ATP + D-Glucose <=> ADP + D-Glucose 6-phosphate (R00299, EC 2.7.1.2). Catalysed by glucokinase: EIB75_11460.
* D-Glucose 6-phosphate <=> D-Fructose 6-phosphate (R00771, EC 5.3.1.9). Catalysed by glucose-6-phosphate isomerase: EIB75_01075.
* Starch <=> D-Glucose 1-phosphate. Starch + Orthophosphate <=> Amylose + D-Glucose 1-phosphate (R02111, EC 2.4.1.1). Catalysed by glycogen phosphorylase: glgP (EIB75_15350); 4-alpha-glucanotransferase: EIB75_04355.
* Succinate <=> Succinyl-CoA. ATP + Succinate + CoA <=> ADP + Orthophosphate + Succinyl-CoA (R00405, EC 6.2.1.5). Catalysed by succinyl-CoA synthetase alpha subunit: sucD (EIB75_04300).
* Succinate <=> Fumarate. Quinone + Succinate <=> Hydroquinone + Fumarate (R02164, EC 1.3.5.1). Catalysed by succinate dehydrogenase flavoprotein subunit: EIB75_13805.
* L-Threonine <=> 2-Oxobutanoate. L-Threonine <=> 2-Oxobutanoate + Ammonia (R00996, EC 4.3.1.19). Catalysed by threonine dehydratase: ilvA.
* Aminofructose 6-phosphate <=> Iminoerythrose 4-phosphate. Aminofructose 6-phosphate + D-Ribose 5-phosphate <=> Iminoerythrose 4-phosphate + Sedoheptulose 7-phosphate (R06590, EC 2.2.1.1). Catalysed by transketolase: EIB75_04625.
* IMP <=> 1-(5'-Phosphoribosyl)-5-formamido-4-imidazolecarboxamide. IMP + H2O <=> 1-(5'-Phosphoribosyl)-5-formamido-4-imidazolecarboxamide (R01127, EC 3.5.4.10). Catalysed by phosphoribosylaminoimidazolecarboxamide formyltransferase / IMP cyclohydrolase: purH (EIB75_09400).
* IMP <=> Xanthosine 5'-phosphate. IMP + NAD+ + H2O <=> Xanthosine 5'-phosphate + NADH + H+ (R01130, EC 1.1.1.205). Catalysed by IMP dehydrogenase: guaB (EIB75_12575).
* Xanthosine 5'-phosphate <=> Xanthine. Xanthosine 5'-phosphate + Diphosphate <=> Xanthine + 5-Phospho-alpha-D-ribose 1-diphosphate (R02142, EC 2.4.2.8). Catalysed by hypoxanthine phosphoribosyltransferase: hpt (EIB75_04955).
* Xanthosine 5'-phosphate <=> Xanthosine. Xanthosine 5'-phosphate + H2O <=> Xanthosine + Orthophosphate (R02719, EC 3.1.3.5). Catalysed by 5'/3'-nucleotidase: surE (EIB75_11170).
* Xanthosine <=> Xanthine. Xanthosine + Orthophosphate <=> Xanthine + alpha-D-Ribose 1-phosphate (R02297, EC 2.4.2.1). Catalysed by purine-nucleoside phosphorylase: deoD (EIB75_02840).
* L-Asparagine <=> L-Aspartate. L-Asparagine + H2O <=> L-Aspartate + Ammonia (R00485, EC 3.5.1.1). Catalysed by L-asparaginase: EIB75_10315.
* Sulfate <=> Adenylyl sulfate. ATP + Sulfate <=> Diphosphate + Adenylyl sulfate (R00529, EC 2.7.7.4). Catalysed by sulfate adenylyltransferase subunit 2: cysD (EIB75_14590).
* L-Asparagine <=> L-Aspartate. ATP + L-Aspartate + L-Glutamine + H2O <=> AMP + Diphosphate + L-Asparagine + L-Glutamate (R00578, EC 6.3.5.4). Catalysed by asparagine synthase (glutamine-hydrolysing): EIB75_03515.
* Ethanol <=> Acetaldehyde. Ethanol + NAD+ <=> Acetaldehyde + NADH + H+ (R00754, EC 1.1.1.1). Catalysed by alcohol dehydrogenase, propanol-preferring: adhP (EIB75_14410).
* Butanoyl-CoA <=> Crotonoyl-CoA. Butanoyl-CoA + NAD+ <=> Crotonoyl-CoA + NADH + H+ (R01171, EC 1.3.1.44). Catalysed by enoyl-[acyl-carrier protein] reductase / trans-2-enoyl-CoA reductase (NAD+): EIB75_14310.
* beta-D-Glucose <=> beta-D-Glucose 6-phosphate. ATP + beta-D-Glucose <=> ADP + beta-D-Glucose 6-phosphate (R01600, EC 2.7.1.2). Catalysed by glucokinase: EIB75_11460.
* alpha-D-Glucose <=> alpha-D-Glucose 6-phosphate. ATP + alpha-D-Glucose <=> ADP + alpha-D-Glucose 6-phosphate (R01786, EC 2.7.1.2). Catalysed by glucokinase: EIB75_11460.
* N-Acetylornithine <=> N-Acetyl-L-glutamate 5-semialdehyde. N-Acetylornithine + 2-Oxoglutarate <=> N-Acetyl-L-glutamate 5-semialdehyde + L-Glutamate (R02283, EC 2.6.1.11). Catalysed by acetylornithine/N-succinyldiaminopimelate aminotransferase: EIB75_15765.
* 5-Phosphoribosylamine <=> 5'-Phosphoribosylglycinamide. ATP + 5-Phosphoribosylamine + Glycine <=> ADP + Orthophosphate + 5'-Phosphoribosylglycinamide (R04144, EC 6.3.4.13). Catalysed by phosphoribosylamine---glycine ligase: purD (EIB75_04200).
* 5'-Phosphoribosylglycinamide <=> 5'-Phosphoribosyl-N-formylglycinamide. 10-Formyltetrahydrofolate + 5'-Phosphoribosylglycinamide <=> Tetrahydrofolate + 5'-Phosphoribosyl-N-formylglycinamide (R04325, EC 2.1.2.2). Catalysed by phosphoribosylglycinamide formyltransferase 1: purN (EIB75_09405).
* 5-Carboxyamino-1-(5-phospho-D-ribosyl)imidazole <=> 1-(5-Phospho-D-ribosyl)-5-amino-4-imidazolecarboxylate (R07405, EC 5.4.99.18). Catalysed by 5-(carboxyamino)imidazole ribonucleotide mutase: purE (EIB75_00550).
* 1-(5'-Phosphoribosyl)-5-amino-4-(N-succinocarboxamide)-imidazole <=> 1-(5'-Phosphoribosyl)-5-amino-4-imidazolecarboxamide. 1-(5'-Phosphoribosyl)-5-amino-4-(N-succinocarboxamide)-imidazole <=> Fumarate + 1-(5'-Phosphoribosyl)-5-amino-4-imidazolecarboxamide (R04559, EC 4.3.2.2). Catalysed by adenylosuccinate lyase: EIB75_08325.
* 1-(5'-Phosphoribosyl)-5-amino-4-imidazolecarboxamide <=> 1-(5'-Phosphoribosyl)-5-formamido-4-imidazolecarboxamide. 10-Formyltetrahydrofolate + 1-(5'-Phosphoribosyl)-5-amino-4-imidazolecarboxamide <=> Tetrahydrofolate + 1-(5'-Phosphoribosyl)-5-formamido-4-imidazolecarboxamide (R04560, EC 2.1.2.3). Catalysed by phosphoribosylaminoimidazolecarboxamide formyltransferase / IMP cyclohydrolase: purH.
* 2-Octaprenyl-6-methoxy-1,4-benzoquinone <=> 2-Octaprenyl-3-methyl-6-methoxy-1,4-benzoquinone. 2-Octaprenyl-6-methoxy-1,4-benzoquinone + S-Adenosyl-L-methionine <=> 2-Octaprenyl-3-methyl-6-methoxy-1,4-benzoquinone + S-Adenosyl-L-homocysteine (R04990). Catalysed by demethylmenaquinone methyltransferase / 2-methoxy-6-polyprenyl-1,4-benzoquinol methylase: ubiE.
* dTDP-6-deoxy-beta-L-talose <=> dTDP-L-rhamnose (R10279, EC 5.1.3.25). Catalysed by dTDP-L-rhamnose 4-epimerase: EIB75_02990.
* Enzyme N6-(dihydrolipoyl)lysine + NAD+ <=> Enzyme N6-(lipoyl)lysine + NADH + H+ (R07618, EC 1.8.1.4). Catalysed by dihydrolipoyl dehydrogenase: lpdA.

## Other genes on the map
* EIB75_08540: carbon-nitrogen hydrolase [K12251; EC 3.5.1.53]

## Modules complete in this genome
* Valine/isoleucine biosynthesis, pyruvate => valine / 2-oxobutanoate => isoleucine (M00019)
* Tryptophan biosynthesis, chorismate => tryptophan (M00023)
* Histidine biosynthesis, PRPP => histidine (M00026)
* Glyoxylate cycle (M00012)
* Leucine biosynthesis, 2-oxoisovalerate => 2-oxoisocaproate (M00432)
* dTDP-L-Rha biosynthesis, Glc-1P => dTDP-L-Rha (M00793)
